1263000.0 (lanl/friendlyNets): Exchange and demand reactions
Organism: Firmicutes bacterium CAG:110
98 reactions.

Boundary reactions, extracellular space, both ways: Galactose; L-methionine R-oxide; Pb; Xylose; L-alanylglycine; ala-L-Thr-L; ala-L-glu-L; L-Proline; Na+; Cd2+; Cbl; D-Allose; Glycerol-3-phosphate; Cu2+; L-Leucine; H+; chromate; Cys-Gly; NH3; Ni2+; hexanesulfonate; K+; Gly-Met; Phosphate; L-Methionine; Zn2+; ala-L-asp-L; L-Isoleucine; ethanesulfonate; Taurine; Gly-Phe; Spermidine; D-Methionine; Gly-Cys; Putrescine; Gly-Gln; Riboflavin; L-Arabinose; Amylotriose; Fe2+; Thyminose; Maltose; Isethionate; butanesulfonate; Gly-Tyr; L-Methionine S-oxide; Hg2+; Ala-Leu; Aminoethanol; L-Cysteate; gly-asp-L; MOPS; D-Ribose; Sulfoacetate; gly-pro-L; Maltohexaose; Gly-Leu; BIOT; Vitamin B12; gly-glu-L; L-Valine; methanesulfonate; Ala-Gln; Uracil; met-L-ala-L; gly-asn-L; Ala-His; Calomide; Ala-Ala; H2O; Mg; fe3; O2; CO2.

Boundary reactions, cytosol, leaves the system: Biomass; glycogen(n-1); S-Adenosyl-4-methylthio-2-oxobutanoate.

Boundary reactions, extracellular space, enters the system: L-Lysine; NADP; Thiamin; Mn2+; Folate; Guanosine; Nicotinamide ribonucleotide; L-Tryptophan; Adenosine; meso-2,6-Diaminopimelate; Co2+; Ca2+; CoA; GTP; 8-Amino-7-oxononanoate; Heme; Cl-; S-Adenosyl-L-methionine; 4-Hydroxybenzoate; 1,2-Diacyl-sn-glycerol dioctadecanoyl.

Boundary reactions, extracellular space, leaves the system: 7-8-Diaminononanoate.